One subsystem of Model Exported from COBRA Toolbox (emilpaulitz/PCM), a genome-scale metabolic model of an organism or community that the file does not name: 8 reactions and 70 genes (part 39 of 68).

(continued) ATTanz_1_2G29960 and ATTanz_1_3G30260 and ATTanz_1_3G46540 and ATTanz_1_4G28350 and AtCg00070 and AtCg00080 and AtCg00220 and AtCg00270 and AtCg00300 and AtCg00550 and AtCg00560 and AtCg00570 and AtCg00580 and AtCg00690 and AtCg00700) or (ATTanz_1_CG10300 and ATTanz_1_CG10500 and ATTanz_1_CG11250 and ATTanz_1_CG11460 and ATTanz_1_1G15490 and ATTanz_1_1G42390 and ATTanz_1_1G59910 and ATTanz_1_1G70640 and ATTanz_1_2G14190 and ATTanz_1_2G29960 and ATTanz_1_3G30260 and ATTanz_1_3G46540 and ATTanz_1_4G28350 and AtCg00070 and AtCg00080 and AtCg00220 and AtCg00270 and AtCg00300 and AtCg00550 and AtCg00560 and AtCg00570 and AtCg00580 and AtCg00690 and AtCg00700) or (ATTanz_1_CG10190 and ATTanz_1_CG10500 and ATTanz_1_CG11250 and ATTanz_1_CG11570 and ATTanz_1_1G15490 and ATTanz_1_1G42390 and ATTanz_1_1G59910 and ATTanz_1_1G70640 and ATTanz_1_2G14190 and ATTanz_1_2G29960 and ATTanz_1_3G30260 and ATTanz_1_3G46540 and ATTanz_1_4G28350 and AtCg00070 and AtCg00080 and AtCg00220 and AtCg00270 and AtCg00300 and AtCg00550 and AtCg00560 and AtCg00570 and AtCg00580 and AtCg00690 and AtCg00700) or (ATTanz_1_CG10110 and ATTanz_1_CG10590 and ATTanz_1_CG11360 and ATTanz_1_CG11450 and ATTanz_1_1G15490 and ATTanz_1_1G42390 and ATTanz_1_1G59910 and ATTanz_1_1G70640 and ATTanz_1_2G14190 and ATTanz_1_2G29960 and ATTanz_1_3G30260 and ATTanz_1_3G46540 and ATTanz_1_4G28350 and AtCg00070 and AtCg00080 and AtCg00220 and AtCg00270 and AtCg00300 and AtCg00550 and AtCg00560 and AtCg00570 and AtCg00580 and AtCg00690 and AtCg00700) or (ATTanz_1_CG10110 and ATTanz_1_CG10590 and ATTanz_1_CG11350 and ATTanz_1_CG11460 and ATTanz_1_1G15490 and ATTanz_1_1G42390 and ATTanz_1_1G59910 and ATTanz_1_1G70640 and ATTanz_1_2G14190 and ATTanz_1_2G29960 and ATTanz_1_3G30260 and ATTanz_1_3G46540 and ATTanz_1_4G28350 and AtCg00070 and AtCg00080 and AtCg00220 and AtCg00270 and AtCg00300 and AtCg00550 and AtCg00560 and AtCg00570 and AtCg00580 and AtCg00690 and AtCg00700) or (ATTanz_1_CG10360 and ATTanz_1_CG10540 and ATTanz_1_CG11030 and ATTanz_1_CG11570 and ATTanz_1_1G15490 and ATTanz_1_1G42390 and ATTanz_1_1G59910 and ATTanz_1_1G70640 and ATTanz_1_2G14190 and ATTanz_1_2G29960 and ATTanz_1_3G30260 and ATTanz_1_3G46540 and ATTanz_1_4G28350 and AtCg00070 and AtCg00080 and AtCg00220 and AtCg00270 and AtCg00300 and AtCg00550 and AtCg00560 and AtCg00570 and AtCg00580 and AtCg00690 and AtCg00700) or (ATTanz_1_CG10360 and ATTanz_1_CG10430 and ATTanz_1_CG11350 and ATTanz_1_CG11360 and ATTanz_1_1G15490 and ATTanz_1_1G42390 and ATTanz_1_1G59910 and ATTanz_1_1G70640 and ATTanz_1_2G14190 and ATTanz_1_2G29960 and ATTanz_1_3G30260 and ATTanz_1_3G46540 and ATTanz_1_4G28350 and AtCg00070 and AtCg00080 and AtCg00220 and AtCg00270 and AtCg00300 and AtCg00550 and AtCg00560 and AtCg00570 and AtCg00580 and AtCg00690 and AtCg00700) or (ATTanz_1_CG10360 and ATTanz_1_CG10430 and ATTanz_1_CG11260 and ATTanz_1_CG11450 and ATTanz_1_1G15490 and ATTanz_1_1G42390 and ATTanz_1_1G59910 and ATTanz_1_1G70640 and ATTanz_1_2G14190 and ATTanz_1_2G29960 and ATTanz_1_3G30260 and ATTanz_1_3G46540 and ATTanz_1_4G28350 and AtCg00070 and AtCg00080 and AtCg00220 and AtCg00270 and AtCg00300 and AtCg00550 and AtCg00560 and AtCg00570 and AtCg00580 and AtCg00690 and AtCg00700) or (ATTanz_1_CG10360 and ATTanz_1_CG10430 and ATTanz_1_CG11250 and ATTanz_1_CG11460 and ATTanz_1_1G15490 and ATTanz_1_1G42390 and ATTanz_1_1G59910 and ATTanz_1_1G70640 and ATTanz_1_2G14190 and ATTanz_1_2G29960 and ATTanz_1_3G30260 and ATTanz_1_3G46540 and ATTanz_1_4G28350 and AtCg00070 and AtCg00080 and AtCg00220 and AtCg00270 and AtCg00300 and AtCg00550 and AtCg00560 and AtCg00570 and AtCg00580 and AtCg00690 and AtCg00700) or (ATTanz_1_CG10300 and ATTanz_1_CG10590 and ATTanz_1_CG11260 and ATTanz_1_CG11350 and ATTanz_1_1G15490 and ATTanz_1_1G42390 and ATTanz_1_1G59910 and ATTanz_1_1G70640 and ATTanz_1_2G14190 and ATTanz_1_2G29960 and ATTanz_1_3G30260 and ATTanz_1_3G46540 and ATTanz_1_4G28350 and AtCg00070 and AtCg00080 and AtCg00220 and AtCg00270 and AtCg00300 and AtCg00550 and AtCg00560 and AtCg00570 and AtCg00580 and AtCg00690 and AtCg00700) or (ATTanz_1_CG10300 and ATTanz_1_CG10590 and ATTanz_1_CG11250 and ATTanz_1_CG11360 and ATTanz_1_1G15490 and ATTanz_1_1G42390 and ATTanz_1_1G59910 and ATTanz_1_1G70640 and ATTanz_1_2G14190 and ATTanz_1_2G29960 and ATTanz_1_3G30260 and ATTanz_1_3G46540 and ATTanz_1_4G28350 and AtCg00070 and AtCg00080 and AtCg00220 and AtCg00270 and AtCg00300 and AtCg00550 and AtCg00560 and AtCg00570 and AtCg00580 and AtCg00690 and AtCg00700) or (ATTanz_1_CG10300 and ATTanz_1_CG10590 and ATTanz_1_CG11160 and ATTanz_1_CG11450 and ATTanz_1_1G15490 and ATTanz_1_1G42390 and ATTanz_1_1G59910 and ATTanz_1_1G70640 and ATTanz_1_2G14190 and ATTanz_1_2G29960 and ATTanz_1_3G30260 and ATTanz_1_3G46540 and ATTanz_1_4G28350 and AtCg00070 and AtCg00080 and AtCg00220 and AtCg00270 and AtCg00300 and AtCg00550 and AtCg00560 and AtCg00570 and AtCg00580 and AtCg00690 and AtCg00700) or (ATTanz_1_CG10300 and ATTanz_1_CG10590 and ATTanz_1_CG11150 and ATTanz_1_CG11460 and ATTanz_1_1G15490 and ATTanz_1_1G42390 and ATTanz_1_1G59910 and ATTanz_1_1G70640 and ATTanz_1_2G14190 and ATTanz_1_2G29960 and ATTanz_1_3G30260 and ATTanz_1_3G46540 and ATTanz_1_4G28350 and AtCg00070 and AtCg00080 and AtCg00220 and AtCg00270 and AtCg00300 and AtCg00550 and AtCg00560 and AtCg00570 and AtCg00580 and AtCg00690 and AtCg00700) or (ATTanz_1_CG10190 and ATTanz_1_CG10590 and ATTanz_1_CG11150 and ATTanz_1_CG11570 and ATTanz_1_1G15490 and ATTanz_1_1G42390 and ATTanz_1_1G59910 and ATTanz_1_1G70640 and ATTanz_1_2G14190 and ATTanz_1_2G29960 and ATTanz_1_3G30260 and ATTanz_1_3G46540 and ATTanz_1_4G28350 and AtCg00070 and AtCg00080 and AtCg00220 and AtCg00270 and AtCg00300 and AtCg00550 and AtCg00560 and AtCg00570 and AtCg00580 and AtCg00690 and AtCg00700) or (ATTanz_1_CG10190 and ATTanz_1_CG10500 and ATTanz_1_CG11360 and ATTanz_1_CG11450 and ATTanz_1_1G15490 and ATTanz_1_1G42390 and ATTanz_1_1G59910 and ATTanz_1_1G70640 and ATTanz_1_2G14190 and ATTanz_1_2G29960 and ATTanz_1_3G30260 and ATTanz_1_3G46540 and ATTanz_1_4G28350 and AtCg00070 and AtCg00080 and AtCg00220 and AtCg00270 and AtCg00300 and AtCg00550 and AtCg00560 and AtCg00570 and AtCg00580 and AtCg00690 and AtCg00700) or (ATTanz_1_CG10190 and ATTanz_1_CG10500 and ATTanz_1_CG11350 and ATTanz_1_CG11460 and ATTanz_1_1G15490 and ATTanz_1_1G42390 and ATTanz_1_1G59910 and ATTanz_1_1G70640 and ATTanz_1_2G14190 and ATTanz_1_2G29960 and ATTanz_1_3G30260 and ATTanz_1_3G46540 and ATTanz_1_4G28350 and AtCg00070 and AtCg00080 and AtCg00220 and AtCg00270 and AtCg00300 and AtCg00550 and AtCg00560 and AtCg00570 and AtCg00580 and AtCg00690 and AtCg00700) or (ATTanz_1_CG10040 and ATTanz_1_CG10540 and ATTanz_1_CG11350 and ATTanz_1_CG11570 and ATTanz_1_1G15490 and ATTanz_1_1G42390 and ATTanz_1_1G59910 and ATTanz_1_1G70640 and ATTanz_1_2G14190 and ATTanz_1_2G29960 and ATTanz_1_3G30260 and ATTanz_1_3G46540 and ATTanz_1_4G28350 and AtCg00070 and AtCg00080 and AtCg00220 and AtCg00270 and AtCg00300 and AtCg00550 and AtCg00560 and AtCg00570 and AtCg00580 and AtCg00690 and AtCg00700) or (ATTanz_1_CG10300 and ATTanz_1_CG10590 and ATTanz_1_CG11030 and ATTanz_1_CG11570 and ATTanz_1_1G15490 and ATTanz_1_1G42390 and ATTanz_1_1G59910 and ATTanz_1_1G70640 and ATTanz_1_2G14190 and ATTanz_1_2G29960 and ATTanz_1_3G30260 and ATTanz_1_3G46540 and ATTanz_1_4G28350 and AtCg00070 and AtCg00080 and AtCg00220 and AtCg00270 and AtCg00300 and AtCg00550 and AtCg00560 and AtCg00570 and AtCg00580 and AtCg00690 and AtCg00700) or (ATTanz_1_CG10190 and ATTanz_1_CG10590 and ATTanz_1_CG11350 and ATTanz_1_CG11360 and ATTanz_1_1G15490 and ATTanz_1_1G42390 and ATTanz_1_1G59910 and ATTanz_1_1G70640 and ATTanz_1_2G14190 and ATTanz_1_2G29960 and ATTanz_1_3G30260 and ATTanz_1_3G46540 and ATTanz_1_4G28350 and AtCg00070 and AtCg00080 and AtCg00220 and AtCg00270 and AtCg00300 and AtCg00550 and AtCg00560 and AtCg00570 and AtCg00580 and AtCg00690 and AtCg00700) or (ATTanz_1_CG10190 and ATTanz_1_CG10590 and ATTanz_1_CG11260 and ATTanz_1_CG11450 and ATTanz_1_1G15490 and ATTanz_1_1G42390 and ATTanz_1_1G59910 and ATTanz_1_1G70640 and ATTanz_1_2G14190 and ATTanz_1_2G29960 and ATTanz_1_3G30260 and ATTanz_1_3G46540 and ATTanz_1_4G28350 and AtCg00070 and AtCg00080 and AtCg00220 and AtCg00270 and AtCg00300 and AtCg00550 and AtCg00560 and AtCg00570 and AtCg00580 and AtCg00690 and AtCg00700) or (ATTanz_1_CG10190 and ATTanz_1_CG10590 and ATTanz_1_CG11250 and ATTanz_1_CG11460 and ATTanz_1_1G15490 and ATTanz_1_1G42390 and ATTanz_1_1G59910 and ATTanz_1_1G70640 and ATTanz_1_2G14190 and ATTanz_1_2G29960 and ATTanz_1_3G30260 and ATTanz_1_3G46540 and ATTanz_1_4G28350 and AtCg00070 and AtCg00080 and AtCg00220 and AtCg00270 and AtCg00300 and AtCg00550 and AtCg00560 and AtCg00570 and AtCg00580 and AtCg00690 and AtCg00700) or (ATTanz_1_CG10040 and ATTanz_1_CG10540 and ATTanz_1_CG11450 and ATTanz_1_CG11460 and ATTanz_1_1G15490 and ATTanz_1_1G42390 and ATTanz_1_1G59910 and ATTanz_1_1G70640 and ATTanz_1_2G14190 and ATTanz_1_2G29960 and ATTanz_1_3G30260 and ATTanz_1_3G46540 and ATTanz_1_4G28350 and AtCg00070 and AtCg00080 and AtCg00220 and AtCg00270 and AtCg00300 and AtCg00550 and AtCg00560 and AtCg00570 and AtCg00580 and AtCg00690 and AtCg00700) or (ATTanz_1_CG10040 and ATTanz_1_CG10430 and ATTanz_1_CG11450 and ATTanz_1_CG11570 and ATTanz_1_1G15490 and ATTanz_1_1G42390 and ATTanz_1_1G59910 and ATTanz_1_1G70640 and ATTanz_1_2G14190 and ATTanz_1_2G29960 and ATTanz_1_3G30260 and ATTanz_1_3G46540 and ATTanz_1_4G28350 and AtCg00070 and AtCg00080 and AtCg00220 and AtCg00270 and AtCg00300 and AtCg00550 and AtCg00560 and AtCg00570 and AtCg00580 and AtCg00690 and AtCg00700) or (ATTanz_1_CG10360 and ATTanz_1_CG10500 and ATTanz_1_CG11260 and ATTanz_1_CG11350 and ATTanz_1_1G15490 and ATTanz_1_1G42390 and ATTanz_1_1G59910 and ATTanz_1_1G70640 and ATTanz_1_2G14190 and ATTanz_1_2G29960 and ATTanz_1_3G30260 and ATTanz_1_3G46540 and ATTanz_1_4G28350 and AtCg00070 and AtCg00080 and AtCg00220 and AtCg00270 and AtCg00300 and AtCg00550 and AtCg00560 and AtCg00570 and AtCg00580 and AtCg00690 and AtCg00700) or (ATTanz_1_CG10360 and ATTanz_1_CG10500 and ATTanz_1_CG11250 and ATTanz_1_CG11360 and ATTanz_1_1G15490 and ATTanz_1_1G42390 and ATTanz_1_1G59910 and ATTanz_1_1G70640 and ATTanz_1_2G14190 and ATTanz_1_2G29960 and ATTanz_1_3G30260 and ATTanz_1_3G46540 and ATTanz_1_4G28350 and AtCg00070 and AtCg00080 and AtCg00220 and AtCg00270 and AtCg00300 and AtCg00550 and AtCg00560 and AtCg00570 and AtCg00580 and AtCg00690 and AtCg00700) or (ATTanz_1_CG10360 and ATTanz_1_CG10500 and ATTanz_1_CG11160 and ATTanz_1_CG11450 and ATTanz_1_1G15490 and ATTanz_1_1G42390 and ATTanz_1_1G59910 and ATTanz_1_1G70640 and ATTanz_1_2G14190 and ATTanz_1_2G29960 and ATTanz_1_3G30260 and ATTanz_1_3G46540 and ATTanz_1_4G28350 and AtCg00070 and AtCg00080 and AtCg00220 and AtCg00270 and AtCg00300 and AtCg00550 and AtCg00560 and AtCg00570 and AtCg00580 and AtCg00690 and AtCg00700) or (ATTanz_1_CG10360 and ATTanz_1_CG10500 and ATTanz_1_CG11150 and ATTanz_1_CG11460 and ATTanz_1_1G15490 and ATTanz_1_1G42390 and ATTanz_1_1G59910 and ATTanz_1_1G70640 and ATTanz_1_2G14190 and ATTanz_1_2G29960 and ATTanz_1_3G30260 and ATTanz_1_3G46540 and ATTanz_1_4G28350 and AtCg00070 and AtCg00080 and AtCg00220 and AtCg00270 and AtCg00300 and AtCg00550 and AtCg00560 and AtCg00570 and AtCg00580 and AtCg00690 and AtCg00700) or (ATTanz_1_CG10110 and ATTanz_1_CG10540 and ATTanz_1_CG11250 and ATTanz_1_CG11570 and ATTanz_1_1G15490 and ATTanz_1_1G42390 and ATTanz_1_1G59910 and ATTanz_1_1G70640 and ATTanz_1_2G14190 and ATTanz_1_2G29960 and ATTanz_1_3G30260 and ATTanz_1_3G46540 and ATTanz_1_4G28350 and AtCg00070 and AtCg00080 and AtCg00220 and AtCg00270 and AtCg00300 and AtCg00550 and AtCg00560 and AtCg00570 and AtCg00580 and AtCg00690 and AtCg00700) or (ATTanz_1_CG10360 and ATTanz_1_CG10590 and ATTanz_1_CG11250 and ATTanz_1_CG11260 and ATTanz_1_1G15490 and ATTanz_1_1G42390 and ATTanz_1_1G59910 and ATTanz_1_1G70640 and ATTanz_1_2G14190 and ATTanz_1_2G29960 and ATTanz_1_3G30260 and ATTanz_1_3G46540 and ATTanz_1_4G28350 and AtCg00070 and AtCg00080 and AtCg00220 and AtCg00270 and AtCg00300 and AtCg00550 and AtCg00560 and AtCg00570 and AtCg00580 and AtCg00690 and AtCg00700) or (ATTanz_1_CG10360 and ATTanz_1_CG10590 and ATTanz_1_CG11160 and ATTanz_1_CG11350 and ATTanz_1_1G15490 and ATTanz_1_1G42390 and ATTanz_1_1G59910 and ATTanz_1_1G70640 and ATTanz_1_2G14190 and ATTanz_1_2G29960 and ATTanz_1_3G30260 and ATTanz_1_3G46540 and ATTanz_1_4G28350 and AtCg00070 and AtCg00080 and AtCg00220 and AtCg00270 and AtCg00300 and AtCg00550 and AtCg00560 and AtCg00570 and AtCg00580 and AtCg00690 and AtCg00700) or (ATTanz_1_CG10360 and ATTanz_1_CG10590 and ATTanz_1_CG11150 and ATTanz_1_CG11360 and ATTanz_1_1G15490 and ATTanz_1_1G42390 and ATTanz_1_1G59910 and ATTanz_1_1G70640 and ATTanz_1_2G14190 and ATTanz_1_2G29960 and ATTanz_1_3G30260 and ATTanz_1_3G46540 and ATTanz_1_4G28350 and AtCg00070 and AtCg00080 and AtCg00220 and AtCg00270 and AtCg00300 and AtCg00550 and AtCg00560 and AtCg00570 and AtCg00580 and AtCg00690 and AtCg00700) or (ATTanz_1_CG10360 and ATTanz_1_CG10500 and ATTanz_1_CG11030 and ATTanz_1_CG11570 and ATTanz_1_1G15490 and ATTanz_1_1G42390 and ATTanz_1_1G59910 and ATTanz_1_1G70640 and ATTanz_1_2G14190 and ATTanz_1_2G29960 and ATTanz_1_3G30260 and ATTanz_1_3G46540 and ATTanz_1_4G28350 and AtCg00070 and AtCg00080 and AtCg00220 and AtCg00270 and AtCg00300 and AtCg00550 and AtCg00560 and AtCg00570 and AtCg00580 and AtCg00690 and AtCg00700) or (ATTanz_1_CG10110 and ATTanz_1_CG10540 and ATTanz_1_CG11360 and ATTanz_1_CG11450 and ATTanz_1_1G15490 and ATTanz_1_1G42390 and ATTanz_1_1G59910 and ATTanz_1_1G70640 and ATTanz_1_2G14190 and ATTanz_1_2G29960 and ATTanz_1_3G30260 and ATTanz_1_3G46540 and ATTanz_1_4G28350 and AtCg00070 and AtCg00080 and AtCg00220 and AtCg00270 and AtCg00300 and AtCg00550 and AtCg00560 and AtCg00570 and AtCg00580 and AtCg00690 and AtCg00700) or (ATTanz_1_CG10110 and ATTanz_1_CG10540 and ATTanz_1_CG11350 and ATTanz_1_CG11460 and ATTanz_1_1G15490 and ATTanz_1_1G42390 and ATTanz_1_1G59910 and ATTanz_1_1G70640 and ATTanz_1_2G14190 and ATTanz_1_2G29960 and ATTanz_1_3G30260 and ATTanz_1_3G46540 and ATTanz_1_4G28350 and AtCg00070 and AtCg00080 and AtCg00220 and AtCg00270 and AtCg00300 and AtCg00550 and AtCg00560 and AtCg00570 and AtCg00580 and AtCg00690 and AtCg00700) or (ATTanz_1_CG10110 and ATTanz_1_CG10430 and ATTanz_1_CG11350 and ATTanz_1_CG11570 and ATTanz_1_1G15490 and ATTanz_1_1G42390 and ATTanz_1_1G59910 and ATTanz_1_1G70640 and ATTanz_1_2G14190 and ATTanz_1_2G29960 and ATTanz_1_3G30260 and ATTanz_1_3G46540 and ATTanz_1_4G28350 and AtCg00070 and AtCg00080 and AtCg00220 and AtCg00270 and AtCg00300 and AtCg00550 and AtCg00560 and AtCg00570 and AtCg00580 and AtCg00690 and AtCg00700) or (ATTanz_1_CG10040 and ATTanz_1_CG10500 and ATTanz_1_CG11350 and ATTanz_1_CG11570 and ATTanz_1_1G15490 and ATTanz_1_1G42390 and ATTanz_1_1G59910 and ATTanz_1_1G70640 and ATTanz_1_2G14190 and ATTanz_1_2G29960 and ATTanz_1_3G30260 and ATTanz_1_3G46540 and ATTanz_1_4G28350 and AtCg00070 and AtCg00080 and AtCg00220 and AtCg00270 and AtCg00300 and AtCg00550 and AtCg00560 and AtCg00570 and AtCg00580 and AtCg00690 and AtCg00700) or (ATTanz_1_CG10360 and ATTanz_1_CG10590 and ATTanz_1_CG10930 and ATTanz_1_CG11570 and ATTanz_1_1G15490 and ATTanz_1_1G42390 and ATTanz_1_1G59910 and ATTanz_1_1G70640 and ATTanz_1_2G14190 and ATTanz_1_2G29960 and ATTanz_1_3G30260 and ATTanz_1_3G46540 and ATTanz_1_4G28350 and AtCg00070 and AtCg00080 and AtCg00220 and AtCg00270 and AtCg00300 and AtCg00550 and AtCg00560 and AtCg00570 and AtCg00580 and AtCg00690 and AtCg00700) or (ATTanz_1_CG10300 and ATTanz_1_CG10540 and ATTanz_1_CG11260 and ATTanz_1_CG11350 and ATTanz_1_1G15490 and ATTanz_1_1G42390 and ATTanz_1_1G59910 and ATTanz_1_1G70640 and ATTanz_1_2G14190 and ATTanz_1_2G29960 and ATTanz_1_3G30260 and ATTanz_1_3G46540 and ATTanz_1_4G28350 and AtCg00070 and AtCg00080 and AtCg00220 and AtCg00270 and AtCg00300 and AtCg00550 and AtCg00560 and AtCg00570 and AtCg00580 and AtCg00690 and AtCg00700) or (ATTanz_1_CG10300 and ATTanz_1_CG10540 and ATTanz_1_CG11250 and ATTanz_1_CG11360 and ATTanz_1_1G15490 and ATTanz_1_1G42390 and ATTanz_1_1G59910 and ATTanz_1_1G70640 and ATTanz_1_2G14190 and ATTanz_1_2G29960 and ATTanz_1_3G30260 and ATTanz_1_3G46540 and ATTanz_1_4G28350 and AtCg00070 and AtCg00080 and AtCg00220 and AtCg00270 and AtCg00300 and AtCg00550 and AtCg00560 and AtCg00570 and AtCg00580 and AtCg00690 and AtCg00700) or (ATTanz_1_CG10300 and ATTanz_1_CG10540 and ATTanz_1_CG11160 and ATTanz_1_CG11450 and ATTanz_1_1G15490 and ATTanz_1_1G42390 and ATTanz_1_1G59910 and ATTanz_1_1G70640 and ATTanz_1_2G14190 and ATTanz_1_2G29960 and ATTanz_1_3G30260 and ATTanz_1_3G46540 and ATTanz_1_4G28350 and AtCg00070 and AtCg00080 and AtCg00220 and AtCg00270 and AtCg00300 and AtCg00550 and AtCg00560 and AtCg00570 and AtCg00580 and AtCg00690 and AtCg00700) or (ATTanz_1_CG10300 and ATTanz_1_CG10540 and ATTanz_1_CG11150 and ATTanz_1_CG11460 and ATTanz_1_1G15490 and ATTanz_1_1G42390 and ATTanz_1_1G59910 and ATTanz_1_1G70640 and ATTanz_1_2G14190 and ATTanz_1_2G29960 and ATTanz_1_3G30260 and ATTanz_1_3G46540 and ATTanz_1_4G28350 and AtCg00070 and AtCg00080 and AtCg00220 and AtCg00270 and AtCg00300 and AtCg00550 and AtCg00560 and AtCg00570 and AtCg00580 and AtCg00690 and AtCg00700) or (ATTanz_1_CG10300 and ATTanz_1_CG10430 and ATTanz_1_CG11150 and ATTanz_1_CG11570 and ATTanz_1_1G15490 and ATTanz_1_1G42390 and ATTanz_1_1G59910 and ATTanz_1_1G70640 and ATTanz_1_2G14190 and ATTanz_1_2G29960 and ATTanz_1_3G30260 and ATTanz_1_3G46540 and ATTanz_1_4G28350 and AtCg00070 and AtCg00080 and AtCg00220 and AtCg00270 and AtCg00300 and AtCg00550 and AtCg00560 and AtCg00570 and AtCg00580 and AtCg00690 and AtCg00700) or (ATTanz_1_CG10190 and ATTanz_1_CG10540 and ATTanz_1_CG11150 and ATTanz_1_CG11570 and ATTanz_1_1G15490 and ATTanz_1_1G42390 and ATTanz_1_1G59910 and ATTanz_1_1G70640 and ATTanz_1_2G14190 and ATTanz_1_2G29960 and ATTanz_1_3G30260 and ATTanz_1_3G46540 and ATTanz_1_4G28350 and AtCg00070 and AtCg00080 and AtCg00220 and AtCg00270 and AtCg00300 and AtCg00550 and AtCg00560 and AtCg00570 and AtCg00580 and AtCg00690 and AtCg00700) or (ATTanz_1_CG10110 and ATTanz_1_CG10430 and ATTanz_1_CG11450 and ATTanz_1_CG11460 and ATTanz_1_1G15490 and ATTanz_1_1G42390 and ATTanz_1_1G59910 and ATTanz_1_1G70640 and ATTanz_1_2G14190 and ATTanz_1_2G29960 and ATTanz_1_3G30260 and ATTanz_1_3G46540 and ATTanz_1_4G28350 and AtCg00070 and AtCg00080 and AtCg00220 and AtCg00270 and AtCg00300 and AtCg00550 and AtCg00560 and AtCg00570 and AtCg00580 and AtCg00690 and AtCg00700) or (ATTanz_1_CG10040 and ATTanz_1_CG10590 and ATTanz_1_CG11250 and ATTanz_1_CG11570 and ATTanz_1_1G15490 and ATTanz_1_1G42390 and ATTanz_1_1G59910 and ATTanz_1_1G70640 and ATTanz_1_2G14190 and ATTanz_1_2G29960 and ATTanz_1_3G30260 and ATTanz_1_3G46540 and ATTanz_1_4G28350 and AtCg00070 and AtCg00080 and AtCg00220 and AtCg00270 and AtCg00300 and AtCg00550 and AtCg00560 and AtCg00570 and AtCg00580 and AtCg00690 and AtCg00700) or (ATTanz_1_CG10040 and ATTanz_1_CG10500 and ATTanz_1_CG11450 and ATTanz_1_CG11460 and ATTanz_1_1G15490 and ATTanz_1_1G42390 and ATTanz_1_1G59910 and ATTanz_1_1G70640 and ATTanz_1_2G14190 and ATTanz_1_2G29960 and ATTanz_1_3G30260 and ATTanz_1_3G46540 and ATTanz_1_4G28350 and AtCg00070 and AtCg00080 and AtCg00220 and AtCg00270 and AtCg00300 and AtCg00550 and AtCg00560 and AtCg00570 and AtCg00580 and AtCg00690 and AtCg00700) or (ATTanz_1_CG10360 and ATTanz_1_CG10590 and ATTanz_1_CG11040 and ATTanz_1_CG11450 and ATTanz_1_1G15490 and ATTanz_1_1G42390 and ATTanz_1_1G59910 and ATTanz_1_1G70640 and ATTanz_1_2G14190 and ATTanz_1_2G29960 and ATTanz_1_3G30260 and ATTanz_1_3G46540 and ATTanz_1_4G28350 and AtCg00070 and AtCg00080 and AtCg00220 and AtCg00270 and AtCg00300 and AtCg00550 and AtCg00560 and AtCg00570 and AtCg00580 and AtCg00690 and AtCg00700) or (ATTanz_1_CG10360 and ATTanz_1_CG10590 and ATTanz_1_CG11030 and ATTanz_1_CG11460 and ATTanz_1_1G15490 and ATTanz_1_1G42390 and ATTanz_1_1G59910 and ATTanz_1_1G70640 and ATTanz_1_2G14190 and ATTanz_1_2G29960 and ATTanz_1_3G30260 and ATTanz_1_3G46540 and ATTanz_1_4G28350 and AtCg00070 and AtCg00080 and AtCg00220 and AtCg00270 and AtCg00300 and AtCg00550 and AtCg00560 and AtCg00570 and AtCg00580 and AtCg00690 and AtCg00700) or (ATTanz_1_CG10300 and ATTanz_1_CG10540 and ATTanz_1_CG11030 and ATTanz_1_CG11570 and ATTanz_1_1G15490 and ATTanz_1_1G42390 and ATTanz_1_1G59910 and ATTanz_1_1G70640 and ATTanz_1_2G14190 and ATTanz_1_2G29960 and ATTanz_1_3G30260 and ATTanz_1_3G46540 and ATTanz_1_4G28350 and AtCg00070 and AtCg00080 and AtCg00220 and AtCg00270 and AtCg00300 and AtCg00550 and AtCg00560 and AtCg00570 and AtCg00580 and AtCg00690 and AtCg00700) or (ATTanz_1_CG10300 and ATTanz_1_CG10430 and ATTanz_1_CG11350 and ATTanz_1_CG11360 and ATTanz_1_1G15490 and ATTanz_1_1G42390 and ATTanz_1_1G59910 and ATTanz_1_1G70640 and ATTanz_1_2G14190 and ATTanz_1_2G29960 and ATTanz_1_3G30260 and ATTanz_1_3G46540 and ATTanz_1_4G28350 and AtCg00070 and AtCg00080 and AtCg00220 and AtCg00270 and AtCg00300 and AtCg00550 and AtCg00560 and AtCg00570 and AtCg00580 and AtCg00690 and AtCg00700) or (ATTanz_1_CG10300 and ATTanz_1_CG10430 and ATTanz_1_CG11260 and ATTanz_1_CG11450 and ATTanz_1_1G15490 and ATTanz_1_1G42390 and ATTanz_1_1G59910 and ATTanz_1_1G70640 and ATTanz_1_2G14190 and ATTanz_1_2G29960 and ATTanz_1_3G30260 and ATTanz_1_3G46540 and ATTanz_1_4G28350 and AtCg00070 and AtCg00080 and AtCg00220 and AtCg00270 and AtCg00300 and AtCg00550 and AtCg00560 and AtCg00570 and AtCg00580 and AtCg00690 and AtCg00700) or (ATTanz_1_CG10300 and ATTanz_1_CG10430 and ATTanz_1_CG11250 and ATTanz_1_CG11460 and ATTanz_1_1G15490 and ATTanz_1_1G42390 and ATTanz_1_1G59910 and ATTanz_1_1G70640 and ATTanz_1_2G14190 and ATTanz_1_2G29960 and ATTanz_1_3G30260 and ATTanz_1_3G46540 and ATTanz_1_4G28350 and AtCg00070 and AtCg00080 and AtCg00220 and AtCg00270 and AtCg00300 and AtCg00550 and AtCg00560 and AtCg00570 and AtCg00580 and AtCg00690 and AtCg00700) or (ATTanz_1_CG10190 and ATTanz_1_CG10540 and ATTanz_1_CG11350 and ATTanz_1_CG11360 and ATTanz_1_1G15490 and ATTanz_1_1G42390 and ATTanz_1_1G59910 and ATTanz_1_1G70640 and ATTanz_1_2G14190 and ATTanz_1_2G29960 and ATTanz_1_3G30260 and ATTanz_1_3G46540 and ATTanz_1_4G28350 and AtCg00070 and AtCg00080 and AtCg00220 and AtCg00270 and AtCg00300 and AtCg00550 and AtCg00560 and AtCg00570 and AtCg00580 and AtCg00690 and AtCg00700) or (ATTanz_1_CG10190 and ATTanz_1_CG10540 and ATTanz_1_CG11260 and ATTanz_1_CG11450 and ATTanz_1_1G15490 and ATTanz_1_1G42390 and ATTanz_1_1G59910 and ATTanz_1_1G70640 and ATTanz_1_2G14190 and ATTanz_1_2G29960 and ATTanz_1_3G30260 and ATTanz_1_3G46540 and ATTanz_1_4G28350 and AtCg00070 and AtCg00080 and AtCg00220 and AtCg00270 and AtCg00300 and AtCg00550 and AtCg00560 and AtCg00570 and AtCg00580 and AtCg00690 and AtCg00700) or (ATTanz_1_CG10190 and ATTanz_1_CG10540 and ATTanz_1_CG11250 and ATTanz_1_CG11460 and ATTanz_1_1G15490 and ATTanz_1_1G42390 and ATTanz_1_1G59910 and ATTanz_1_1G70640 and ATTanz_1_2G14190 and ATTanz_1_2G29960 and ATTanz_1_3G30260 and ATTanz_1_3G46540 and ATTanz_1_4G28350 and AtCg00070 and AtCg00080 and AtCg00220 and AtCg00270 and AtCg00300 and AtCg00550 and AtCg00560 and AtCg00570 and AtCg00580 and AtCg00690 and AtCg00700) or (ATTanz_1_CG10190 and ATTanz_1_CG10430 and ATTanz_1_CG11250 and ATTanz_1_CG11570 and ATTanz_1_1G15490 and ATTanz_1_1G42390 and ATTanz_1_1G59910 and ATTanz_1_1G70640 and ATTanz_1_2G14190 and ATTanz_1_2G29960 and ATTanz_1_3G30260 and ATTanz_1_3G46540 and ATTanz_1_4G28350 and AtCg00070 and AtCg00080 and AtCg00220 and AtCg00270 and AtCg00300 and AtCg00550 and AtCg00560 and AtCg00570 and AtCg00580 and AtCg00690 and AtCg00700) or (ATTanz_1_CG10040 and ATTanz_1_CG10590 and ATTanz_1_CG11360 and ATTanz_1_CG11450 and ATTanz_1_1G15490 and ATTanz_1_1G42390 and ATTanz_1_1G59910 and ATTanz_1_1G70640 and ATTanz_1_2G14190 and ATTanz_1_2G29960 and ATTanz_1_3G30260 and ATTanz_1_3G46540 and ATTanz_1_4G28350 and AtCg00070 and AtCg00080 and AtCg00220 and AtCg00270 and AtCg00300 and AtCg00550 and AtCg00560 and AtCg00570 and AtCg00580 and AtCg00690 and AtCg00700) or (ATTanz_1_CG10040 and ATTanz_1_CG10590 and ATTanz_1_CG11350 and ATTanz_1_CG11460 and ATTanz_1_1G15490 and ATTanz_1_1G42390 and ATTanz_1_1G59910 and ATTanz_1_1G70640 and ATTanz_1_2G14190 and ATTanz_1_2G29960 and ATTanz_1_3G30260 and ATTanz_1_3G46540 and ATTanz_1_4G28350 and AtCg00070 and AtCg00080 and AtCg00220 and AtCg00270 and AtCg00300 and AtCg00550 and AtCg00560 and AtCg00570 and AtCg00580 and AtCg00690 and AtCg00700) or (ATTanz_1_CG10190 and ATTanz_1_CG10430 and ATTanz_1_CG11360 and ATTanz_1_CG11450 and ATTanz_1_1G15490 and ATTanz_1_1G42390 and ATTanz_1_1G59910 and ATTanz_1_1G70640 and ATTanz_1_2G14190 and ATTanz_1_2G29960 and ATTanz_1_3G30260 and ATTanz_1_3G46540 and ATTanz_1_4G28350 and AtCg00070 and AtCg00080 and AtCg00220 and AtCg00270 and AtCg00300 and AtCg00550 and AtCg00560 and AtCg00570 and AtCg00580 and AtCg00690 and AtCg00700) or (ATTanz_1_CG10190 and ATTanz_1_CG10430 and ATTanz_1_CG11350 and ATTanz_1_CG11460 and ATTanz_1_1G15490 and ATTanz_1_1G42390 and ATTanz_1_1G59910 and ATTanz_1_1G70640 and ATTanz_1_2G14190 and ATTanz_1_2G29960 and ATTanz_1_3G30260 and ATTanz_1_3G46540 and ATTanz_1_4G28350 and AtCg00070 and AtCg00080 and AtCg00220 and AtCg00270 and AtCg00300 and AtCg00550 and AtCg00560 and AtCg00570 and AtCg00580 and AtCg00690 and AtCg00700) or (ATTanz_1_CG10110 and ATTanz_1_CG10500 and ATTanz_1_CG11250 and ATTanz_1_CG11570 and ATTanz_1_1G15490 and ATTanz_1_1G42390 and ATTanz_1_1G59910 and ATTanz_1_1G70640 and ATTanz_1_2G14190 and ATTanz_1_2G29960 and ATTanz_1_3G30260 and ATTanz_1_3G46540 and ATTanz_1_4G28350 and AtCg00070 and AtCg00080 and AtCg00220 and AtCg00270 and AtCg00300 and AtCg00550 and AtCg00560 and AtCg00570 and AtCg00580 and AtCg00690 and AtCg00700) or (ATTanz_1_CG10110 and ATTanz_1_CG10590 and ATTanz_1_CG11150 and ATTanz_1_CG11570 and ATTanz_1_1G15490 and ATTanz_1_1G42390 and ATTanz_1_1G59910 and ATTanz_1_1G70640 and ATTanz_1_2G14190 and ATTanz_1_2G29960 and ATTanz_1_3G30260 and ATTanz_1_3G46540 and ATTanz_1_4G28350 and AtCg00070 and AtCg00080 and AtCg00220 and AtCg00270 and AtCg00300 and AtCg00550 and AtCg00560 and AtCg00570 and AtCg00580 and AtCg00690 and AtCg00700) or (ATTanz_1_CG10110 and ATTanz_1_CG10500 and ATTanz_1_CG11360 and ATTanz_1_CG11450 and ATTanz_1_1G15490 and ATTanz_1_1G42390 and ATTanz_1_1G59910 and ATTanz_1_1G70640 and ATTanz_1_2G14190 and ATTanz_1_2G29960 and ATTanz_1_3G30260 and ATTanz_1_3G46540 and ATTanz_1_4G28350 and AtCg00070 and AtCg00080 and AtCg00220 and AtCg00270 and AtCg00300 and AtCg00550 and AtCg00560 and AtCg00570 and AtCg00580 and AtCg00690 and AtCg00700) or (ATTanz_1_CG10110 and ATTanz_1_CG10500 and ATTanz_1_CG11350 and ATTanz_1_CG11460 and ATTanz_1_1G15490 and ATTanz_1_1G42390 and ATTanz_1_1G59910 and ATTanz_1_1G70640 and ATTanz_1_2G14190 and ATTanz_1_2G29960 and ATTanz_1_3G30260 and ATTanz_1_3G46540 and ATTanz_1_4G28350 and AtCg00070 and AtCg00080 and AtCg00220 and AtCg00270 and AtCg00300 and AtCg00550 and AtCg00560 and AtCg00570 and AtCg00580 and AtCg00690 and AtCg00700) or (ATTanz_1_CG10360 and ATTanz_1_CG10540 and ATTanz_1_CG11250 and ATTanz_1_CG11260 and ATTanz_1_1G15490 and ATTanz_1_1G42390 and ATTanz_1_1G59910 and ATTanz_1_1G70640 and ATTanz_1_2G14190 and ATTanz_1_2G29960 and ATTanz_1_3G30260 and ATTanz_1_3G46540 and ATTanz_1_4G28350 and AtCg00070 and AtCg00080 and AtCg00220 and AtCg00270 and AtCg00300 and AtCg00550 and AtCg00560 and AtCg00570 and AtCg00580 and AtCg00690 and AtCg00700) or (ATTanz_1_CG10360 and ATTanz_1_CG10540 and ATTanz_1_CG11160 and ATTanz_1_CG11350 and ATTanz_1_1G15490 and ATTanz_1_1G42390 and ATTanz_1_1G59910 and ATTanz_1_1G70640 and ATTanz_1_2G14190 and ATTanz_1_2G29960 and ATTanz_1_3G30260 and ATTanz_1_3G46540 and ATTanz_1_4G28350 and AtCg00070 and AtCg00080 and AtCg00220 and AtCg00270 and AtCg00300 and AtCg00550 and AtCg00560 and AtCg00570 and AtCg00580 and AtCg00690 and AtCg00700) or (ATTanz_1_CG10360 and ATTanz_1_CG10540 and ATTanz_1_CG11150 and ATTanz_1_CG11360 and ATTanz_1_1G15490 and ATTanz_1_1G42390 and ATTanz_1_1G59910 and ATTanz_1_1G70640 and ATTanz_1_2G14190 and ATTanz_1_2G29960 and ATTanz_1_3G30260 and ATTanz_1_3G46540 and ATTanz_1_4G28350 and AtCg00070 and AtCg00080 and AtCg00220 and AtCg00270 and AtCg00300 and AtCg00550 and AtCg00560 and AtCg00570 and AtCg00580 and AtCg00690 and AtCg00700) or (ATTanz_1_CG10300 and ATTanz_1_CG10500 and ATTanz_1_CG11260 and ATTanz_1_CG11350 and ATTanz_1_1G15490 and ATTanz_1_1G42390 and ATTanz_1_1G59910 and ATTanz_1_1G70640 and ATTanz_1_2G14190 and ATTanz_1_2G29960 and ATTanz_1_3G30260 and ATTanz_1_3G46540 and ATTanz_1_4G28350 and AtCg00070 and AtCg00080 and AtCg00220 and AtCg00270 and AtCg00300 and AtCg00550 and AtCg00560 and AtCg00570 and AtCg00580 and AtCg00690 and AtCg00700) or (ATTanz_1_CG10300 and ATTanz_1_CG10500 and ATTanz_1_CG11250 and ATTanz_1_CG11360 and ATTanz_1_1G15490 and ATTanz_1_1G42390 and ATTanz_1_1G59910 and ATTanz_1_1G70640 and ATTanz_1_2G14190 and ATTanz_1_2G29960 and ATTanz_1_3G30260 and ATTanz_1_3G46540 and ATTanz_1_4G28350 and AtCg00070 and AtCg00080 and AtCg00220 and AtCg00270 and AtCg00300 and AtCg00550 and AtCg00560 and AtCg00570 and AtCg00580 and AtCg00690 and AtCg00700) or (ATTanz_1_CG10300 and ATTanz_1_CG10500 and ATTanz_1_CG11160 and ATTanz_1_CG11450 and ATTanz_1_1G15490 and ATTanz_1_1G42390 and ATTanz_1_1G59910 and ATTanz_1_1G70640 and ATTanz_1_2G14190 and ATTanz_1_2G29960 and ATTanz_1_3G30260 and ATTanz_1_3G46540 and ATTanz_1_4G28350 and AtCg00070 and AtCg00080 and AtCg00220 and AtCg00270 and AtCg00300 and AtCg00550 and AtCg00560 and AtCg00570 and AtCg00580 and AtCg00690 and AtCg00700) or (ATTanz_1_CG10300 and ATTanz_1_CG10500 and ATTanz_1_CG11150 and ATTanz_1_CG11460 and ATTanz_1_1G15490 and ATTanz_1_1G42390 and ATTanz_1_1G59910 and ATTanz_1_1G70640 and ATTanz_1_2G14190 and ATTanz_1_2G29960 and

Subsystem: Water-water cycle